Model Exported from COBRA Toolbox (emilpaulitz/PCM): MetaCyc:pyridoxal 5'-phosphate salvage I
Organism: an organism or community that the file does not name
7 reactions and 2 genes.

- Adenosine 5-triphosphate + H+, proton + Pyridoxal + 0.447034 prot_standard -> Adenosine 5-diphosphate + Pyridoxal phosphate in the chloroplast. ATP:pyridoxal 5'-phosphotransferase (EC 2.7.1.35), no gene assigned. Rhea 10224, 10225; KEGG R00174; MetaNetX MNXR103361. Imported from aragem model, gpr from Uniprot
- H2O, water + O2, oxygen + H+, proton + Pyridoxamine phosphate + 0.499798 prot_Q9LTX3 -> Pyridoxal phosphate + Hydrogen peroxide + Ammonia in the chloroplast. pyridoxamine-5'-phosphate:oxygen oxidoreductase (deaminating) (EC 1.4.3.5), encoded by At5g49970. Rhea 15817, 15818; KEGG R00277; MetaNetX MNXR103355. Imported from aragem model, gpr from Uniprot
- O2, oxygen + Pyridoxine phosphate + 0.499798 prot_Q9LTX3 -> Pyridoxal phosphate + Hydrogen peroxide in the chloroplast. pyridoxine 5'-phosphate:oxygen oxidoreductase (EC 1.4.3.5), encoded by At5g49970. Rhea 15149, 15150; KEGG R00278; MetaNetX MNXR102438. Imported from aragem model, gpr from Uniprot
- NADP+ + Pyridoxine + 3.7271 prot_Q56Y42 -> NADPH + H+, proton + Pyridoxal in the chloroplast. pyridoxine:NADP+ 4-oxidoreductase (EC 1.1.1.65), encoded by At5g53580. Rhea 16129, 16130; KEGG R01708; MetaNetX MNXR103366. Imported from aragem model, gpr from Uniprot
- NADPH + H+, proton + Pyridoxal + 0.756709 prot_Q56Y42 -> NADP+ + Pyridoxine in the chloroplast. pyridoxine:NADP+ 4-oxidoreductase (reversible) (EC 1.1.1.65), encoded by At5g53580. Rhea 16129, 16130; KEGG R01708; MetaNetX MNXR103366. Imported from aragem model, gpr from Uniprot
- Adenosine 5-triphosphate + H+, proton + Pyridoxine + 0.447034 prot_standard -> Adenosine 5-diphosphate + Pyridoxine phosphate in the chloroplast. ATP:pyridoxine 5'-phosphotransferase (EC 2.7.1.35), no gene assigned. Rhea 25108, 25109; KEGG R01909; MetaNetX MNXR103362. Imported from aragem model, gpr from Uniprot
- Adenosine 5-triphosphate + H+, proton + Pyridoxamine + 0.447034 prot_standard -> Adenosine 5-diphosphate + Pyridoxamine phosphate in the chloroplast. ATP:pyridoxal 5'-phosphotransferase (EC 2.7.1.35), no gene assigned. Rhea 25104, 25105; KEGG R02493; MetaNetX MNXR103357. Imported from aragem model, gpr from Uniprot